Path2Models BMID000000141992: Tryptophan metabolism
Organism: Mycoplasma hyorhinis GDL-1
1 reaction.
The model assigns no subsystems; reactions are grouped by the KEGG pathway of their KEGG reaction, so a group may be only a fragment of its pathway. Arrows are two-way because the pipeline did not curate directions.

- H2O + quinolinate(2-) <=> cis,cis-2-amino-3-(3-oxoprop-1-enyl)but-2-enedioate in the intracellular. R04293, no gene assigned.